Gut microbiome atlas model msp_0080: Phenylalanine, tyrosine and tryptophan biosynthesis
Organism: Prevotellamassilia timonensis (metagenomic species pangenome msp_0080)
17 reactions.
The model file names no subsystems; reactions are grouped by the subsystem or pathway that their identifiers have in BiGG, VMH, KEGG or MetaCyc, so a group may be only a fragment of its pathway.

- L-Serine + indol => H2O + L-Tryptophan in the cytosol. L-Serine hydro-lyase (adding indoleglycerol-phosphate) (EC 4.2.1.20), no gene assigned.
- H+ + Pretyrosine => H2O + CO2 + L-Phenylalanine in the cytosol. L-Arogenate hydro-lyase (decarboxylating) (EC 4.2.1.51, 4.2.1.91), no gene assigned.
- H2O + Phosphoenolpyruvate + D-Erythrose4-phosphate => Phosphate + H+ + DAHP in the cytosol. Phosphoenolpyruvate:D-erythrose-4-phosphate (EC 2.5.1.54, 4.1.2.15), no gene assigned.
- DAHP => Phosphate + H+ + 5-Dehydroquinate in the cytosol. 2-Dehydro-3-deoxy-D-arabino-heptonate 7-phosphate phosphate-lyase (EC 4.2.3.4, 4.6.1.3), no gene assigned.
- 5-Dehydroquinate => H2O + 3-Dehydroshikimate in the cytosol. 3-Dehydroquinate hydro-lyase (EC 4.2.1.10), no gene assigned.
- Glyceraldehyde3-phosphate + indol => Indoleglycerol phosphate in the cytosol. (1S,2R)-1-C-(indol-3-yl)glycerol 3-phosphate (EC 4.1.2.8, 4.2.1.20), no gene assigned.
- ATP + Shikimate => ADP + 3-phosphoshikimate in the cytosol. ATP:shikimate 3-phosphotransferase (EC 2.7.1.71), no gene assigned.
- Phosphoenolpyruvate + 3-phosphoshikimate <=> Phosphate + H+ + 5-O--1-Carboxyvinyl-3-phosphoshikimate in the cytosol. Phosphoenolpyruvate:3-phosphoshikimate (EC 2.5.1.19), no gene assigned.
- 5-O--1-Carboxyvinyl-3-phosphoshikimate => Phosphate + H+ + Chorismate in the cytosol. 5-O-(1-Carboxyvinyl)-3-phosphoshikimate phosphate-lyase (EC 4.2.3.5), no gene assigned.
- NH3 + Chorismate => H2O + Pyruvate + H+ + Anthranilate in the cytosol. Chorismate pyruvate-lyase (amino-accepting) (EC 4.1.3.27), no gene assigned.
- Anthranilate + PRPP => PPi + N-5-phosphoribosyl-anthranilate in the cytosol. N-(5-Phospho-D-ribosyl)anthranilate:pyrophosphate (EC 2.4.2.18), no gene assigned.
- N-5-phosphoribosyl-anthranilate <=> 1-(2-carboxyphenylamino)-1-deoxyribulose 5-phosphate in the cytosol. N-(5-Phospho-beta-D-ribosyl)anthranilate ketol-isomerase (EC 5.3.1.24), no gene assigned.
- H+ + 1-(2-carboxyphenylamino)-1-deoxyribulose 5-phosphate => H2O + CO2 + Indoleglycerol phosphate in the cytosol. 1-(2-Carboxyphenylamino)-1-deoxy-D-ribulose-5-phosphate (EC 4.1.1.48), no gene assigned.
- L-Glutamine + Chorismate => Pyruvate + L-Glutamate + H+ + Anthranilate in the cytosol. Chorismate pyruvate-lyase (amino-accepting) (EC 4.1.3.27), no gene assigned.
- Chorismate => Prephenate in the cytosol. Chorismate pyruvatemutase (EC 5.4.99.5), no gene assigned.
- H+ + Prephenate => H2O + CO2 + Phenylpyruvate in the cytosol. Prephenate hydro-lyase (decarboxylating) (EC 4.2.1.51, 4.2.1.91), no gene assigned.
- NAD + Prephenate => NADH + CO2 + p-hydroxyphenylpyruvate in the cytosol. Prephenate:NAD+ oxidoreductase(decarboxylating) (EC 1.3.1.12, 1.3.1.43, 1.3.1.52), no gene assigned.